EMBL GEMs Selenomonas ruminantium subsp lactilytica TAM6421: genome-scale metabolic model of Selenomonas ruminantium subsp lactilytica TAM6421
Built automatically with CarveMe from the RefSeq genome (Machado et al. 2018, PMID 30192979).

The model has 1488 reactions, 1089 metabolites and 701 genes. Metabolites by compartment: cytosol 745, periplasm 174, extracellular space 170.
The model file names no subsystems; reactions are grouped by the subsystem or pathway that their identifiers have in BiGG, VMH, KEGG or MetaCyc, so a group may be only a fragment of its pathway.

Subsystems (reactions, genes):
- Exchange and demand reactions: 168, 0
- Cofactor and Prosthetic Group Biosynthesis: 109, 91
- Transport, Inner Membrane: 107, 66
- Cell Envelope Biosynthesis: 103, 39
- Nucleotide Salvage Pathway: 90, 54
- Glycerophospholipid metabolism: 86, 9
- Transport: 81, 86
- Alternate Carbon Metabolism: 74, 80
- Transport, Outer Membrane Porin: 74, 3
- Lipopolysaccharide Biosynthesis / Recycling: 55, 23
- Transport, extracellular: 46, 37
- Inorganic Ion Transport and Metabolism: 29, 17
- Arginine and proline metabolism: 27, 22
- Membrane Lipid Metabolism: 27, 5
- Murein Recycling: 23, 9
- Purine and Pyrimidine Biosynthesis: 23, 23
- Tyrosine, Tryptophan, and Phenylalanine Metabolism: 23, 30
- Glycolysis / Gluconeogenesis: 22, 28
- Methionine Metabolism: 17, 11
- Reactions with no subsystem: 17, 15
- Transport, Outer Membrane: 16, 6
- Valine, leucine, and isoleucine metabolism: 16, 13
- Cysteine Metabolism: 12, 15
- Oxidative Phosphorylation: 12, 10
- Murein Biosynthesis: 12, 5
- Threonine and Lysine Metabolism: 11, 13
- Vitamins and Cofactor Biosynthesis: 11, 7
- Histidine metabolism: 10, 11
- Carbohydrates and related molecules: 10, 9
- Pyruvate metabolism: 9, 7
- Amino Acid Metabolism: 8, 10
- Pentose phosphate pathway: 8, 8
- Folate Metabolism: 8, 5
- Energy Metabolism: 7, 10
- Glycine and Serine Metabolism: 7, 9
- Alanine and Aspartate Metabolism: 6, 7
- Nitrogen metabolism: 6, 3
- Citric Acid Cycle: 6, 9
- Amino acids and related molecules: 6, 5
- Nucleotides and nucleic acids: 5, 2
- Starch and sucrose metabolism: 5, 5
- Anaplerotic Reactions: 5, 7
- NAD Metabolism: 5, 5
- Galactose metabolism: 4, 5
- Nucleotide Metabolism: 4, 4
- Pyrimidine metabolism: 4, 4
- Glutamate metabolism: 4, 5
- Lysine biosynthesis: 3, 2
- Membrane bioenergetics: 3, 6
- Fatty Acid Metabolism: 3, 0
- Fatty acid activation: 3, 3
- Glycine, serine, alanine, and threonine metabolism: 3, 2
- Glycolysis: 2, 1
- Glycerolipid metabolism: 2, 2
- Tryptophan metabolism: 2, 1
- Purine metabolism: 2, 1
- Riboflavin metabolism: 2, 2
- Polyprenyl Metabolism: 2, 1
- Central Metabolism: 2, 5
- Methylglyoxal Metabolism: 2, 3
- Fructose and mannose metabolism: 2, 2
- Biomass and maintenance functions: 2, 3
- Urea cycle and metabolism of amino groups: 1, 0
- Aminosugars metabolism: 1, 1
- Carbohydrate Metabolism: 1, 4
- Alternate Carbon, Butanediol Metabolism: 1, 0
- Pyruvate Met: 1, 1
- Nucleotides: 1, 1
- Thiamine metabolism: 1, 1
- 1 2 Propanediol Catabolism: 1, 1
- ATP-driven transport: 1, 3
- Coenzymes and prosthetic groups: 1, 1
- Folate biosynthesis: 1, 1
- Pyrimidine catabolism: 1, 1
- Fatty Acid Degradation: 1, 3
- Iron uptake and metabolism: 1, 0
- Glyoxylate Metabolism: 1, 1
- Glyoxylate and dicarboxylate metabolism: 1, 1
- Calvin cycle/Pentose phosphate pathway: 1, 0
- Glutathione metabolism: 1, 2
- Nitrite metabolism: 1, 1
- Butanoate metabolism: 1, 1
- Laminarine Metabolism: 1, 1
- Photosynthesis: 1, 2
- Sulfur metabolism: 1, 0
- Nicotinate and nicotinamide metabolism: 1, 1
- Nitrate Reduction Pathway: 1, 0
- Photorespiration/Glyoxylate Degredation: 1, 1
- Aromatic Acid Breakdown: 1, 1
- TCA cycle: 1, 3
- Raffinose Metabolism: 1, 4
- Alternate Carbon source: 1, 2
- Secondary transporters: 1, 1
- Oxidoreduction of electron transfer metabolites: 1, 0
- FUM transport: 1, 2
- Lipopolysaccharide biosynthesis: 1, 1
- Aminosugar metabolism: 1, 1

Biomass reaction Biomass reaction: 0.000215957 10-Formyltetrahydrofolate + 0.497466 L-Alanine + 0.000215957 S-Adenosyl-L-methionine + 0.286451 L-Arginine + 0.233442 L-Asparagine + 0.233442 L-Aspartate + 52.4155 ATP + 0.00504062 Calcium + 0.00504062 Chloride + 0.000557809 Coenzyme A + 9.68419e-05 Co2+ + 0.129292 CTP + 0.000686609 Cu2+ + 0.0886878 L-Cysteine + 0.0253397 DATP + 0.0261638 DCTP + 0.0261638 DGTP + 0.0253397 DTTP + 0.000215957 Flavin adenine dinucleotide oxidized + 0.00650293 Fe2+ + 0.00756142 Fe3+ + 0.254849 L-Glutamine + 0.254849 L-Glutamate + 0.59329 Glycine + 0.208303 GTP + 47.0666 H2O + 0.0917461 L-Histidine + 0.281354 L-Isoleucine + 0.189029 Potassium + 0.436303 L-Leucine + 0.332324 L-Lysine + 0.148832 L-Methionine + 0.00840103 Magnesium + 0.000215957 5,10-Methylenetetrahydrofolate + 0.000669178 Mn2+ + 9.68419e-05 Menaquinol 8 + 0.00177318 Nicotinamide adenine dinucleotide + 0.000432883 Nicotinamide adenine dinucleotide phosphate + 0.179414 L-Phenylalanine + 0.214074 L-Proline + 0.000215957 Pyridoxal 5'-phosphate + 0.000215957 Riboflavin + 0.208977 L-Serine + 0.004201 Sulfate + 0.000215957 5,6,7,8-Tetrahydrofolate + 0.000215957 Thiamine diphosphate + 0.245675 L-Threonine + 0.0550478 L-Tryptophan + 0.133541 L-Tyrosine + 0.0968419 Undecaprenyl-diphospho-N-acetylmuramoyl-(N-acetylglucosamine)-L-ala-D-glu-meso-2,6-diaminopimeloyl-D-ala-D-ala + 0.139553 UTP + 0.409798 L-Valine + 0.000330231 Zinc => 52.2462 ADP + 52.2462 H+ + 52.242 Phosphate + 0.749462 Diphosphate